One subsystem of bin33_IDBA_re-assembly_contigs.fa_assembly.RAST.mdl (vicru93/Community-scale-metabolic-modelling-in-AD), a genome-scale metabolic model of an organism or community that the file does not name: 5 reactions and 7 genes.
The model file names no subsystems; reactions are grouped by the subsystem or pathway that their identifiers have in BiGG, VMH, KEGG or MetaCyc, so a group may be only a fragment of its pathway.

1. L-ribulose-5-phosphate 4-epimerase, EC 5.1.3.4
   L-ribulose-5-phosphate ⇌ D-Xylulose5-phosphate  (cytosol)
   Genes: bin33_IDBA_re-assembly_contigs.fa_assembly.RAST.CDS.1065_mRNA and bin33_IDBA_re-assembly_contigs.fa_assembly.RAST.CDS.1065

2. D-xylose aldose-ketose-isomerase, EC 5.3.1.5
   Xylose ⇌ D-Lyxulose  (cytosol)
   Genes: bin33_IDBA_re-assembly_contigs.fa_assembly.RAST.CDS.1523

3. ATP:D-xylulose 5-phosphotransferase, EC 2.7.1.17
   ATP + D-Lyxulose → ADP + H+ + D-Xylulose5-phosphate  (cytosol)
   Genes: bin33_IDBA_re-assembly_contigs.fa_assembly.RAST.CDS.1521 and bin33_IDBA_re-assembly_contigs.fa_assembly.RAST.CDS.1521_mRNA

4. UTP:alpha-D-glucose-1-phosphate uridylyltransferase, EC 2.7.7.9
   UTP + Glucose-1-phosphate → PPi + UDP-glucose  (cytosol)

5. UDP-glucose:NAD+ 6-oxidoreductase, EC 1.1.1.22
   H2O + 2 NAD + UDP-glucose ⇌ 2 NADH + 3 H+ + UDPglucuronate  (cytosol)
   Genes: bin33_IDBA_re-assembly_contigs.fa_assembly.RAST.CDS.2080_mRNA and bin33_IDBA_re-assembly_contigs.fa_assembly.RAST.CDS.2080

Subsystem: Pentose and glucuronate interconversions